One subsystem of gapfilled_cpd11461_c0 (C-CoMP-STC/GEM-mit1002), a genome-scale metabolic model of an organism or community that the file does not name: 12 reactions and 17 genes.
The model file names no subsystems; reactions are grouped by the subsystem or pathway that their identifiers have in BiGG, VMH, KEGG or MetaCyc, so a group may be only a fragment of its pathway.

1. Octanoyl-CoA:oxygen 2-oxidoreductase, EC 1.3.3.6, 1.3.99.-, 1.3.99.13
   FAD + H+ + Octanoyl-CoA <-> FADH2 + (2E)-Octenoyl-CoA  (cytosol)
   Genes: 2137 or 2784 or 1683 or 2233 or 2818 or 81

2. (S)-3-Hydroxybutanoyl-CoA:NAD+ oxidoreductase, EC 1.1.1.211, 1.1.1.35
   NAD + (S)-3-Hydroxybutyryl-CoA <-> NADH + H+ + Acetoacetyl-CoA  (cytosol)
   Genes: 1681 or 1248 or 555 or 1273 or 555 or 2174 or 1681 or 1248 or 2481

3. Acetyl-CoA:acetyl-CoA C-acetyltransferase, EC 2.3.1.9
   2 Acetyl-CoA <-> CoA + Acetoacetyl-CoA  (cytosol)
   Genes: 1607 or 1682 or 554 or 1247 or 1682

4. Lauroyl-CoA:(acceptor) 2,3-oxidoreductase, EC 1.3.3.6, 1.3.99.-, 1.3.99.13
   FAD + H+ + Lauroyl-CoA <-> FADH2 + (2E)-Dodecenoyl-CoA  (cytosol)
   Genes: 2784 or 1683 or 2233 or 2818 or 81

5. Decanoyl-CoA:(acceptor) 2,3-oxidoreductase, EC 1.3.3.6, 1.3.99.-, 1.3.99.13
   FAD + H+ + Decanoyl-CoA <-> FADH2 + (2E)-Decenoyl-CoA  (cytosol)
   Genes: 2137 or 2784 or 1683 or 2233 or 2818 or 81

6. Glutaryl-CoA:(acceptor) 2,3-oxidoreductase (decarboxylating), EC 1.3.99.7
   FAD + H+ + Glutaryl-CoA -> CO2 + Crotonyl-CoA + FADH2  (cytosol)
   Genes: 2784 or 1683 or 2233 or 2818 or 81

7. Butanoyl-CoA:oxygen 2-oxidoreductase, EC 1.3.3.6, 1.3.8.1, 1.3.99.-
   Crotonyl-CoA + FADH2 -> FAD + H+ + Butyryl-CoA  (cytosol)
   Genes: 2784 or 1683 or 2233 or 2818 or 81 or 702

8. (S)-3-Hydroxybutanoyl-CoA hydro-lyase, EC 4.2.1.-, 4.2.1.17, 4.2.1.55
   (S)-3-Hydroxybutyryl-CoA <-> H2O + Crotonyl-CoA  (cytosol)
   Genes: 1273 or 555 or 2174 or 1681 or 1248 or 2481

9. Tetradecanoyl-CoA:(acceptor) 2,3-oxidoreductase, EC 1.3.3.6, 1.3.99.-, 1.3.99.13
   FAD + H+ + Myristoyl-CoA <-> FADH2 + (2E)-Tetradecenoyl-CoA  (cytosol)
   Genes: 2137 or 2784 or 1683 or 2233 or 2818 or 81

10. (S)-3-Hydroxybutanoyl-CoA 3-epimerase, EC 5.1.2.3
   (S)-3-Hydroxybutyryl-CoA <-> (R)-3-Hydroxybutanoyl-CoA  (cytosol)
   Genes: 1681 or 1248 or 555

11. Palmitoyl-CoA:oxygen 2-oxidoreductase, EC 1.3.3.6, 1.3.8.9, 1.3.99.-
   FAD + H+ + Palmitoyl-CoA <-> FADH2 + (2E)-Hexadecenoyl-CoA  (cytosol)
   Genes: 2137 or 2784 or 1683 or 2233 or 2818 or 81

12. Hexanoyl-CoA:(acceptor) 2,3-oxidoreductase, EC 1.3.3.6, 1.3.8.1, 1.3.99.-
   FAD + H+ + Hexanoyl-CoA <-> FADH2 + (2E)-Hexenoyl-CoA  (cytosol)
   Genes: 2137 or 2784 or 1683 or 2233 or 2818 or 81 or 702

Subsystem: Fatty Acid Degradation